Cardiolipin Biosynthesis CL(18:4(6Z,9Z,12Z,15Z)/20:4(5Z,8Z,11Z,14Z)/20:4(5Z,8Z,11Z,14Z)/22:5(4Z,7Z,10Z,13Z,16Z)) (SMP0335673)

Organism: Mus musculus
Category: Metabolite Pathway / Metabolic

Summary:
Cardiolipin (CL) is an important component of the inner mitochondrial membrane where it constitutes about 20% of the total lipid composition. It is essential for the optimal function of numerous enzymes that are involved in mitochondrial energy metabolism (Wikipedia). Cardiolipin biosynthesis occurs mainly in the mitochondria, but there also exists an alternative synthesis route for CDP-diacylglycerol that takes place in the endoplasmic reticulum. This second route may supplement this pathway. All membrane-localized enzymes are coloured dark green in the image. First, dihydroxyacetone phosphate (or glycerone phosphate) from glycolysis is used by the cytosolic enzyme glycerol-3-phosphate dehydrogenase [NAD(+)] to synthesize sn-glycerol 3-phosphate. Second, the mitochondrial outer membrane enzyme glycerol-3-phosphate acyltransferase esterifies an acyl-group to the sn-1 position of sn-glycerol 3-phosphate to form 1-acyl-sn-glycerol 3-phosphate (lysophosphatidic acid or LPA). Third, the enzyme 1-acyl-sn-glycerol-3-phosphate acyltransferase converts LPA into phosphatidic acid (PA or 1,2-diacyl-sn-glycerol 3-phosphate) by esterifying an acyl-group to the sn-2 position of the glycerol backbone. PA is then transferred to the inner mitochondrial membrane to continue cardiolipin synthesis. Fourth, magnesium-dependent phosphatidate cytidylyltransferase catalyzes the conversion of PA into CDP-diacylglycerol. Fifth, CDP-diacylglycerol--glycerol-3-phosphate 3-phosphatidyltransferase synthesizes phosphatidylglycerophosphate (PGP). Sixth, phosphatidylglycerophosphatase and protein-tyrosine phosphatase dephosphorylates PGP to form phosphatidylglycerol (PG). Last, cardiolipin synthase catalyzes the synthesis of cardiolipin by transferring a phosphatidyl group from a second CDP-diacylglycerol to PG. It requires a divalent metal cation cofactor.

References:
PMID 3027100, PMID 3755721, PMID 3015943, PMID 1721057, PMID 16682971, PMID 16141072